# Cardiolipin Biosynthesis CL(18:2(9Z,12Z)/18:0/16:1(9Z)/20:3(11Z,14Z,17Z)) (PW300638)

Organism: Mus musculus
Category: Metabolic
Propagated by homology from PW218930

## Description
Cardiolipin (CL) is an important component of the inner mitochondrial membrane where it constitutes about 20% of the total lipid composition. It is essential for the optimal function of numerous enzymes that are involved in mitochondrial energy metabolism (Wikipedia). Cardiolipin biosynthesis occurs mainly in the mitochondria, but there also exists an alternative synthesis route for CDP-diacylglycerol that takes place in the endoplasmic reticulum. This second route may supplement this pathway. All membrane-localized enzymes are coloured dark green in the image. First, dihydroxyacetone phosphate (or glycerone phosphate) from glycolysis is used by the cytosolic enzyme glycerol-3-phosphate dehydrogenase [NAD(+)] to synthesize sn-glycerol 3-phosphate. Second, the mitochondrial outer membrane enzyme glycerol-3-phosphate acyltransferase esterifies an acyl-group to the sn-1 position of sn-glycerol 3-phosphate to form 1-acyl-sn-glycerol 3-phosphate (lysophosphatidic acid or LPA). Third, the enzyme 1-acyl-sn-glycerol-3-phosphate acyltransferase converts LPA into phosphatidic acid (PA or 1,2-diacyl-sn-glycerol 3-phosphate) by esterifying an acyl-group to the sn-2 position of the glycerol backbone. PA is then transferred to the inner mitochondrial membrane to continue cardiolipin synthesis. Fourth, magnesium-dependent phosphatidate cytidylyltransferase catalyzes the conversion of PA into CDP-diacylglycerol. Fifth, CDP-diacylglycerol--glycerol-3-phosphate 3-phosphatidyltransferase synthesizes phosphatidylglycerophosphate (PGP). Sixth, phosphatidylglycerophosphatase and protein-tyrosine phosphatase dephosphorylates PGP to form phosphatidylglycerol (PG). Last, cardiolipin synthase catalyzes the synthesis of cardiolipin by transferring a phosphatidyl group from a second CDP-diacylglycerol to PG. It requires a divalent metal cation cofactor.

## Proteins
Glycerol-3-phosphate dehydrogenase [NAD(+)], cytoplasmic (Gpd1, P13707); Glycerol-3-phosphate dehydrogenase [NAD(+)], cytoplasmic (Gpd1, Q5DTS5); 1-Acyl-sn-glycerol-3-phosphate acyltransferase epsilon (Agpat5, Q9D1E8); 1-acyl-sn-glycerol-3-phosphate acyltransferase epsilon (Agpat5, Q8CGN6); Phosphatidate cytidylyltransferase 2 (Cds2, Q99L43); Phosphatidate cytidylyltransferase 2 (Cds2, Q6NSU1); CDP-diacylglycerol--glycerol-3-phosphate 3-phosphatidyltransferase, mitochondrial (Pgs1, Q8BHF7); CDP-diacylglycerol--glycerol-3-phosphate 3-phosphatidyltransferase, mitochondrial (Pgs1, Q8R4R7); Phosphatidylglycerophosphatase and protein-tyrosine phosphatase 1 (Ptpmt1, Q66GT5); Phosphatidylglycerophosphatase and protein-tyrosine phosphatase 1 (Ptpmt1, Q9D622); Glycerol-3-phosphate acyltransferase; Cardiolipin synthase

## Genes in the diagram
Gpam, Crls1

## Metabolites
CDP-DG(18:2(9Z,12Z)/18:0); Coenzyme A; Cytidine monophosphate; Cytidine triphosphate; Dihydroxyacetone phosphate; Glycerol 3-phosphate; Hydrogen Ion; Linoleoyl-CoA; LysoPA(18:2(9Z,12Z)/0:0); NAD; NADH; PA(18:2(9Z,12Z)/18:0); PG(16:0/16:0); PGP(18:2(9Z,12Z)/18:0); Phosphate; Pyrophosphate; Stearoyl-CoA; Water

## Reactions among these elements
1. Dihydroxyacetone phosphate + NADH => Glycerol 3-phosphate + NAD; catalysed by Glycerol-3-phosphate dehydrogenase [NAD(+)], cytoplasmic (Gpd1)
2. Linoleoyl-CoA + Glycerol 3-phosphate => Coenzyme A + LysoPA(18:2(9Z,12Z)/0:0); catalysed by Glycerol-3-phosphate acyltransferase (Gpam), glycerol-3-phosphate acyltransferase
3. LysoPA(18:2(9Z,12Z)/0:0) + Stearoyl-CoA => PA(18:2(9Z,12Z)/18:0) + Coenzyme A; catalysed by 1-Acyl-sn-glycerol-3-phosphate acyltransferase epsilon (Agpat5)
4. Cytidine triphosphate + PA(18:2(9Z,12Z)/18:0) => Pyrophosphate + CDP-DG(18:2(9Z,12Z)/18:0); catalysed by Phosphatidate cytidylyltransferase 2 (Cds2)
5. CDP-DG(18:2(9Z,12Z)/18:0) + Glycerol 3-phosphate => PGP(18:2(9Z,12Z)/18:0) + Cytidine monophosphate; catalysed by CDP-diacylglycerol--glycerol-3-phosphate 3-phosphatidyltransferase, mitochondrial (Pgs1)